One subsystem of KBase model GCF_001318345.1, a genome-scale metabolic model of Bacteroides cellulosilyticus: 9 reactions and 8 genes.
The model file names no subsystems; reactions are grouped by the subsystem or pathway that their identifiers have in BiGG, VMH, KEGG or MetaCyc, so a group may be only a fragment of its pathway.

reaction | equation | compartment | EC | gene rule | PMID
5-methyltetrahydrofolate:NADP+ oxidoreductase | NADP + 5-Methyltetrahydrofolate <-> NADPH + H+ + 5-10-Methylenetetrahydrofolate | cytosol | 1.5.1.20 | BcellWH2_RS17315 | -
5,10-methylenetetrahydrofolate:NADP+ oxidoreductase | NADP + 5-10-Methylenetetrahydrofolate <-> NADPH + 5-10-Methenyltetrahydrofolate | cytosol | 1.5.1.5 | BcellWH2_RS23200 | -
5,10-Methenyltetrahydrofolate 5-hydrolase(decyclizing) | H2O + 5-10-Methenyltetrahydrofolate <-> H+ + 10-Formyltetrahydrofolate | cytosol | 3.5.4.9 | BcellWH2_RS00310 or BcellWH2_RS23200 | -
Formate:tetrahydrofolate ligase (ADP-forming) | ATP + Formate + Tetrahydrofolate <-> ADP + Phosphate + 10-Formyltetrahydrofolate | cytosol | 6.3.4.3 | BcellWH2_RS00310 | -
5-Formiminotetrahydrofolate ammonia-lyase (cyclizing) | NH3 + 5-10-Methenyltetrahydrofolate -> 2 H+ + 5-Formiminotetrahydrofolate | cytosol | 4.3.1.4 | BcellWH2_RS16685 | -
5-methyltetrahydrofolate:NAD+ oxidoreductase | NAD + 5-Methyltetrahydrofolate <-> NADH + H+ + 5-10-Methylenetetrahydrofolate | cytosol | 1.5.1.20 | BcellWH2_RS17315 | -
5-Formyltetrahydrofolate cyclo-ligase (ADP-forming) | ATP + 5-Formyltetrahydrofolate -> ADP + Phosphate + 5-10-Methenyltetrahydrofolate | cytosol | 6.3.3.2 | BcellWH2_RS20395 | -
5,6,7,8-Tetrahydrofolate:NADP+ oxidoreductase | NADP + Tetrahydrofolate <-> NADPH + H+ + Dihydrofolate | cytosol | 1.5.1.3 | BcellWH2_RS07340 and BcellWH2_RS22830 and BcellWH2_RS18380 | -
Dihydrofolate:NADP+ oxidoreductase | NADP + Dihydrofolate <-> NADPH + H+ + Folate | cytosol | 1.5.1.3 | BcellWH2_RS07340 and BcellWH2_RS22830 and BcellWH2_RS18380 | -

Subsystem: One carbon pool by folate